filtered-Reactions.tbl (DriesClose/Validation-PaRMMoSaHN): C4 photosynthetic carbon assimilation cycle, NADP-ME type
Organism: an organism or community that the file does not name
4 reactions and 8 genes.

reaction | equation | compartment | EC | gene rule | PMID
rxn00102_c0: carbonate hydro-lyase (carbon-dioxide-forming) | H+ + H2CO3 <-> H2O + CO2 | cytosol | 4.2.1.1 | EGBHEG_02485 and EGBHEG_02490 and EGBHEG_02515 | -
rxn00161_c0: (S)-Malate:NADP+ oxidoreductase(oxaloacetate-decarboxylating) | NADP + L-Malate -> CO2 + Pyruvate + NADPH | cytosol | 1.1.1.40 | EGBHEG_11270 or EGBHEG_11775 | -
rxn00151_c0: ATP:pyruvate,phosphate phosphotransferase | Phosphate + Pyruvate + ATP -> PPi + 2 H+ + AMP + Phosphoenolpyruvate | cytosol | 2.7.9.1 | EGBHEG_17365 | -
rxn00162_c0: oxaloacetate carboxy-lyase (pyruvate-forming) | H+ + Oxaloacetate -> CO2 + Pyruvate | cytosol | 1.1.1.40 | EGBHEG_05000 or EGBHEG_06090 or EGBHEG_11270 or EGBHEG_11775 | -